Butanoate metabolism in Cronobacter sakazakii (strain ATCC BAA-894)
Subsystem of Path2Models BMID000000141300, a genome-scale metabolic model of Cronobacter sakazakii (strain ATCC BAA-894). It holds 25 reactions and 39 genes.
The model assigns no subsystems; reactions are grouped by the KEGG pathway of their KEGG reaction, so a group may be only a fragment of its pathway. Arrows are two-way because the pipeline did not curate directions.

1. Butanoyl-CoA:oxygen 2-oxidoreductase (MNXR54960_i), EC 1.3.3.6, 1.3.8.1, 1.3.8.7, 1.3.99.-, 1.3.99.2, 1.3.99.3
   H(+) + crotonoyl-CoA(4-) + FADH2 <=> H(+) + butanoyl-CoA + FAD  (intracellular)
   Genes: ESA_03121
   KEGG R01175

2. butanal:NAD+ oxidoreductase (CoA-acylating) (MNXR5687_i), EC 1.2.1.10, 1.2.1.57
   H(+) + NADH(2-) + butanoyl-CoA <=> butanal + CoA + NAD(+)  (intracellular)
   Genes: ESA_01539
   KEGG R01172

3. R03545 (MNXR5472_i), EC 1.1.1.-
   H(+) + butanal + NADPH <=> butan-1-ol + NADP(+)  (intracellular)
   KEGG R03545

4. R03544 (MNXR15352_i), EC 1.1.1.-
   H(+) + NADH(2-) + butanal <=> butan-1-ol + NAD(+)  (intracellular)
   KEGG R03544

5. (S)-3-Hydroxybutanoyl-CoA:NAD+ oxidoreductase (MNXR2899_i), EC 1.1.1.157, 1.1.1.211, 1.1.1.35
   H(+) + NADH(2-) + acetoacetyl-CoA(4-) <=> (S)-3-hydroxybutanoyl-CoA(4-) + NAD(+)  (intracellular)
   Genes: ESA_00882 or ESA_03714
   KEGG R01975

6. (S)-3-Hydroxybutanoyl-CoA hydro-lyase (MNXR1863_i), EC 4.2.1.-, 4.2.1.116, 4.2.1.17, 4.2.1.55
   H2O + crotonoyl-CoA(4-) <=> (S)-3-hydroxybutanoyl-CoA(4-)  (intracellular)
   Genes: ESA_00882 or ESA_03714 or MetaCyc_GJ80_1582_MONOMER
   KEGG R03026

7. (S)-3-Hydroxybutanoyl-CoA 3-epimerase (MNXR6494_i), EC 5.1.2.3
   (R)-3-hydroxybutanoyl-CoA(4-) <=> (S)-3-hydroxybutanoyl-CoA(4-)  (intracellular)
   Genes: ESA_00882 or ESA_03714
   KEGG R03276

8. (S)-3-Hydroxybutanoyl-CoA:NADP+ oxidoreductase (MNXR5688_i), EC 1.1.1.157, 1.1.1.35
   H(+) + acetoacetyl-CoA(4-) + NADPH <=> (S)-3-hydroxybutanoyl-CoA(4-) + NADP(+)  (intracellular)
   Genes: ESA_00882 or ESA_03714
   KEGG R01976

9. Succinate-semialdehyde:NADP+ oxidoreductase (MNXR4910_i), EC 1.2.1.16, 1.2.1.79
   2 H(+) + succinate(2-) + NADPH <=> 4-oxobutanoate + H2O + NADP(+)  (intracellular)
   Genes: ESA_03627 or MetaCyc_GJ80_3617_MONOMER or MetaCyc_GJ80_1811_MONOMER
   KEGG R00714

10. butanal:NADP+ oxidoreductase (CoA-acylating) (MNXR6304_i), EC 1.2.1.10, 1.2.1.57
   H(+) + butanoyl-CoA + NADPH <=> butanal + CoA + NADP(+)  (intracellular)
   KEGG R01173

11. Succinate-semialdehyde:NAD+ oxidoreductase (MNXR4909_i), EC 1.2.1.16, 1.2.1.24
   2 H(+) + NADH(2-) + succinate(2-) <=> 4-oxobutanoate + H2O + NAD(+)  (intracellular)
   Genes: ESA_03627 or MetaCyc_GJ80_3617_MONOMER
   KEGG R00713

12. (R,R)-Butane-2,3-diol:NAD+ oxidoreductase (MNXR5668_i), EC 1.1.1.4
   H(+) + NADH(2-) + (R)-acetoin <=> (R,R)-butane-2,3-diol + NAD(+)  (intracellular)
   Genes: ESA_00862
   KEGG R02946

13. (R)-Acetoin:NAD+ oxidoreductase (MNXR9072_i), EC 1.1.1.303, 1.1.1.4, 1.1.1.5
   H(+) + NADH(2-) + butane-2,3-dione <=> (R)-acetoin + NAD(+)  (intracellular)
   Genes: ESA_00862
   KEGG R02855

14. 2-Acetolactate carboxy-lyase (MNXR391_i), EC 4.1.1.5
   H(+) + 2-acetyllactate <=> CO(2) + (R)-acetoin  (intracellular)
   Genes: ESA_00860
   KEGG R02947, R02948

15. pyruvate:pyruvate acetaldehydetransferase (decarboxylating) (MNXR392_i), EC 2.2.1.6, 4.1.3.18
   H(+) + 2 pyruvate <=> CO(2) + 2-acetyllactate  (intracellular)
   Genes: ESA_00861 or ESA_03260 or ESA_03261 or ESA_03787 or ESA_03788 or MetaCyc_GJ80_855_MONOMER or MetaCyc_GJ80_3250_MONOMER or MetaCyc_GJ80_3251_MONOMER or MetaCyc_GJ80_3776_MONOMER or MetaCyc_GJ80_3777_MONOMER
   KEGG R00006, R00226

16. pyruvate:ferredoxin 2-oxidoreductase (CoA-acetylating) (MNXR56605_i), EC 1.2.7.-, 1.2.7.1
   H(+) + CO(2) + reduced ferredoxin + acetyl-CoA(4-) <=> CoA + oxidized ferredoxin + pyruvate  (intracellular)
   Genes: ESA_01583 or ESA_02441 or ESA_03220 or ESA_03222 or ESA_03223 or ESA_01684
   KEGG R01196

17. Acetyl-CoA:formate C-acetyltransferase (MNXR4175_i), EC 1.97.1.4, 2.3.1.54
   CoA + pyruvate <=> acetyl-CoA(4-) + formate  (intracellular)
   Genes: ESA_01583 or ESA_02441 or ESA_03220 or ESA_03222 or ESA_03223 or MetaCyc_GJ80_1578_MONOMER
   KEGG R00212

18. Acetyl-CoA:acetyl-CoA C-acetyltransferase (MNXR341_i), EC 2.3.1.16, 2.3.1.9
   CoA + acetoacetyl-CoA(4-) <=> 2 acetyl-CoA(4-)  (intracellular)
   Genes: ESA_00447
   KEGG R00238

19. Butanoyl-CoA:acetate CoA-transferase (MNXR980_i), EC 2.8.3.8
   acetyl-CoA(4-) + butyrate <=> butanoyl-CoA + acetate  (intracellular)
   KEGG R01179

20. Butanoyl-CoA:(acceptor) 2,3-oxidoreductase (MNXR410_i), EC 1.3.1.44, 1.3.8.1, 1.3.99.2
   H(+) + NADH(2-) + crotonoyl-CoA(4-) <=> butanoyl-CoA + NAD(+)  (intracellular)
   Genes: ESA_03121
   KEGG R01171

21. 4-aminobutyrate transaminase (pyruvate dependent) (MNXR22781_i), EC 2.6.1.-, 2.6.1.96
   4-oxobutanoate + L-alanine zwitterion <=> 4-aminobutanoate + pyruvate  (intracellular)
   Genes: ESA_01203 or ESA_04278
   KEGG R10178

22. 4-aminobutanoate:2-oxoglutarate aminotransferase (MNXR30569_i), EC 2.6.1.19
   4-oxobutanoate + L-glutamate <=> 4-aminobutanoate + 2-oxoglutarate  (intracellular)
   Genes: ESA_01203 or ESA_04278 or MetaCyc_GJ80_4268_MONOMER
   KEGG R01648

23. Succinate:ubiquinone oxidoreductase (MNXR35686_i), EC 1.3.5.1
   succinate(2-) + Ubiquinone <=> Ubiquinol + fumarate(2-)  (intracellular)
   Genes: ESA_00162 or ESA_00163 or ESA_00164 or ESA_00165 or ESA_02623 or ESA_02624 or ESA_02625 or ESA_02626
   KEGG R02164

24. Maleate cis-trans-isomerase (MNXR3385_i), EC 5.2.1.1
   fumarate(2-) <=> maleate(2-)  (intracellular)
   KEGG R01087

25. (3R)-3-Hydroxybutanoyl-CoA hydro-lyase (MNXR154_i), EC 1.1.1.36, 4.2.1.55
   H2O + crotonoyl-CoA(4-) <=> (R)-3-hydroxybutanoyl-CoA(4-)  (intracellular)
   KEGG R03027